Geraniol degradation in Escherichia coli KTE234
Subsystem of AGORA2 Escherichia coli KTE234, a genome-scale metabolic model of Escherichia coli KTE234, version 2.01. It holds 4 reactions and 9 genes.

1. geranyl-diphosphate diphosphate-lyase [(3R)-linalool-forming]
   Geranyl diphosphate + Water ⇌ (3R)-Linalool + Diphosphate  (cytosol)
   Genes: A193_RS15060 or WP_000424181.1

2. geranial:NAD+ oxidoreductase
   Water + Nicotinamide adenine dinucleotide + trans-Citral ⇌ Geranic acid + 2 proton + Nicotinamide adenine dinucleotide - reduced  (cytosol)
   Genes: WP_000799956.1 or WP_001289165.1 or A193_RS02525

3. 3-hydroxy-5-methylhex-4-enoyl-CoA:NAD+ oxidoreductase
   3-Hydroxy-5-methylhex-4-enoyl-CoA + Nicotinamide adenine dinucleotide ⇌ 5-Methyl-3-oxo-4-hexenoyl-CoA + proton + Nicotinamide adenine dinucleotide - reduced  (cytosol)
   Genes: A193_RS08300 or A193_RS22395

4. 3-hydroxy-3-(4-methylpent-3-en-1-yl)glutaryl-CoA acetate-lyase
   3-Hydroxy-3-(4-methylpent-3-en-1-yl)glutaryl-CoA ⇌ 7-Methyl-3-oxo-6-octenoyl-CoA + Acetate  (cytosol)
   Genes: WP_000224714.1 or A193_RS03680